AGORA2 Escherichia coli BW2952: Glycerophospholipid metabolism (part 1 of 2)
Organism: Escherichia coli BW2952
203 reactions and 68 genes.

reaction | equation | compartment | EC | gene rule | PMID
CDPcholine:1-alkenyl-2-acylglycerol cholinephosphotransferase | 1-Alkenyl-2-acylglycerol + CDPcholine ⇌ Choline plasmalogen + CMP + H+ | cytosol | - | WP_001326708.1 | -
Acetyl-CoA:1-alkyl-sn-glycero-3-phosphate 2-O-acetyltransferase | 1-alkyl-sn-glycerol 3-phosphate(1-) + Acetyl-CoA + H+ ⇌ 2-Acetyl-1-alkyl-sn-glycero-3-phosphate + CoA | cytosol | - | WP_000989419.1 or BWG_RS08600 | -
14-methyl-hexa-decanoyl-ACP[acyl-carrier-protein] transferase | 14-methyl-hexa-decanoyl-ACP + CoA ⇌ acyl carrier protein + fa12coa,Anteiso-C17:0 CoA Anteisoheptadecanoyl-CoA | cytosol | 2.3.1.180 | BWG_RS05225 | -
2-methylbutanoyl-CoA[acyl-carrier-protein] transferase | 2-methylbutanoyl-CoA(4-) + acyl carrier protein ⇌ 2-methylbutanoyl-ACP,2-methylbutyryl-ACP + CoA | cytosol | 2.3.1.180 | BWG_RS05225 | -
12-methyl-tetra-decanoyl-ACP[acyl-carrier-protein] transferase | 12-methyl-tetra-decanoyl-ACP + CoA ⇌ acyl carrier protein + fa4coa,Anteiso-C15:0 CoA Anteisopentadecanoyl-CoA | cytosol | 2.3.1.180 | BWG_RS05225 | -
2-methylpropionyl-CoA[acyl-carrier-protein] transferase | acyl carrier protein + isobutyryl-CoA(4-) ⇌ 2-methylpropionyl-ACP,isobutyryl-ACP + CoA | cytosol | 2.3.1.180 | BWG_RS05225 | -
14-methyl-pentadecanoyl-ACP[acyl-carrier-protein] transferase | 14-methyl-pentadecanoyl-ACP + CoA ⇌ acyl carrier protein + fa6coa,Iso-C16:0 CoA Isohexadecanoyl-CoA | cytosol | 2.3.1.180 | BWG_RS05225 | -
15-methyl-hexa-decanoyl-ACP[acyl-carrier-protein] transferase | 15-methyl-hexa-decanoyl-ACP + CoA ⇌ acyl carrier protein + fa11coa, Iso-C17:0 CoA Isoheptadecanoyl-CoA | cytosol | 2.3.1.180 | BWG_RS05225 | -
13-methyl-tetra-decanoyl-ACP[acyl-carrier-protein] transferase | 13-methyl-tetra-decanoyl-ACP + CoA ⇌ acyl carrier protein + fa3coa,Iso-C15:0 CoA Isopentadecanoyl-CoA | cytosol | 2.3.1.180 | BWG_RS05225 | -
12-methyl-tridecanoyl-ACP[acyl-carrier-protein] transferase | 12-methyl-tridecanoyl-ACP + CoA ⇌ acyl carrier protein + fa1coa,Iso-C14:0 CoA Isotetradecanoyl-CoA | cytosol | 2.3.1.180 | BWG_RS05225 | -
3-methylbutanoyl-CoA[acyl-carrier-protein] transferase | acyl carrier protein + Isovaleryl-CoA ⇌ 3-methylbutanoyl-ACP,isovaleryl-ACP + CoA | cytosol | 2.3.1.180 | BWG_RS05225 | -
hexadecanoyl-ACP[acyl-carrier-protein] transferase | CoA + Palmitoyl-ACP (n-C16:0ACP) ⇌ acyl carrier protein + Palmitoyl-CoA (n-C16:0CoA) | cytosol | 2.3.1.180 | BWG_RS05225 | -
stearyl-ACP[acyl-carrier-protein] transferase | CoA + Octadecanoyl-ACP (n-C18:0ACP) ⇌ acyl carrier protein + Stearoyl-CoA (n-C18:0CoA) | cytosol | 2.3.1.180 | BWG_RS05225 | -
tetradecanoyl-ACP[acyl-carrier-protein] transferase | CoA + Myristoyl-ACP (n-C14:0ACP) ⇌ acyl carrier protein + Tetradecanoyl-CoA (n-C14:0CoA) | cytosol | 2.3.1.180 | BWG_RS05225 | -
myristoyl-1-acylglycerol-3-phosphate O-acyltransferase | 1-tetradecanoyl-sn-glycerol 3-phosphate + Tetradecanoyl-CoA (n-C14:0CoA) → CoA + 1,2-ditetradecanoyl-sn-glycerol 3-phosphate | cytosol | 2.3.1.51 | BWG_RS15120 or WP_000965722.1 | -
CDP-diacylglycerol synthetase (n-C14:0) | CTP + H+ + 1,2-ditetradecanoyl-sn-glycerol 3-phosphate → CDP-1,2-ditetradecanoylglycerol + Diphosphate | cytosol | 2.7.7.41 | WP_000922446.1 or BWG_RS06850 or BWG_RS00885 | -
CDP-Diacylglycerol pyrophostatase (n-C14:0) | CDP-1,2-ditetradecanoylglycerol + H2O → CMP + 2 H+ + 1,2-ditetradecanoyl-sn-glycerol 3-phosphate | cytosol | 3.6.1.26 | WP_001326656.1 or BWG_RS19820 | -
Phosphatidylglycerol synthase (n-C14:0) | CDP-1,2-ditetradecanoylglycerol + Glycerol 3-phosphate → CMP + H+ + Phosphatidylglycerophosphate (ditetradecanoyl, n-C14:0) | cytosol | 2.7.8.5 | WP_001160187.1 or BWG_RS09470 or BWG_RS06845 | -
phosphatidylglycerol phosphate phosphatase (n-C14:0) | H2O + Phosphatidylglycerophosphate (ditetradecanoyl, n-C14:0) → Phosphatidylglycerol (ditetradecanoyl, n-C14:0) + phosphate | cytosol | 3.1.3.27 | (WP_000154044.1 or BWG_RS01695) or (BWG_RS06135 or WP_001256538.1) | -
myristoyl-cardiolipin synthase | 2 Phosphatidylglycerol (ditetradecanoyl, n-C14:0) ⇌ cardiolipin (tetratetradecanoyl, n-C14:0) + Glycerol | cytosol | 2.7.8.- | BWG_RS05960 or BWG_RS03635 | -
palmitoyl-cardiolipin synthase | 2 Phosphatidylglycerol (dihexadecanoyl, n-C16:0) ⇌ cardiolipin (tetrahexadecanoyl, n-C16:0) + Glycerol | cytosol | 2.7.8.- | BWG_RS05960 or BWG_RS03635 | -
stearoyl-cardiolipin synthase | 2 Phosphatidylglycerol (dioctadecanoyl, n-C18:0) ⇌ cardiolipin (tetraoctadecanoyl, n-C18:0) + Glycerol | cytosol | 2.7.8.- | BWG_RS03635 or BWG_RS05960 | -
anteisopentadecanoyl-cardiolipin synthase | 2 Phosphatidylglycerol (12-methyl-tetradecanoyl, anteiso-C15) ⇌ cardiolipin (12-methyl-tetradecanoyl, anteiso-C15) + Glycerol | cytosol | 2.7.8.- | BWG_RS05960 or BWG_RS03635 | -
anteisoheptadecanoyl-cardiolipin synthase | 2 Phosphatidylglycerol (14-methyl-hexadecanoyl, anteiso-C17) ⇌ cardiolipin (14-methyl-hexadecanoyl, anteiso-C17) + Glycerol | cytosol | 2.7.8.- | BWG_RS05960 or BWG_RS03635 | -
isotetradecanoyl-cardiolipin synthase | 2 Phosphatidylglycerol (12-methyltridecanoyl, iso-C14) ⇌ cardiolipin (12-methyl-tridecanoyl, iso-C14) + Glycerol | cytosol | 2.7.8.- | BWG_RS03635 or BWG_RS05960 | -
isopentadecanoyl-cardiolipin synthase | 2 Phosphatidylglycerol (13-methyltetradecanoyl, iso-C15) ⇌ cardiolipin (13-methyl-tetradecanoyl, iso-C15) + Glycerol | cytosol | 2.7.8.- | BWG_RS05960 or BWG_RS03635 | -
isohexadecanoyl-cardiolipin synthase | 2 Phosphatidylglycerol (14-methylpentadecanoyl, iso-C16) ⇌ cardiolipin (14-methyl-pentadecanoyl, iso-C16) + Glycerol | cytosol | 2.7.8.- | BWG_RS03635 or BWG_RS05960 | -
isoheptadecanoyl-cardiolipin synthase | 2 Phosphatidylglycerol (15-methyl-hexadecanoyl, iso-C17) ⇌ cardiolipin (15-methyl-hexadecanoyl, iso-C17) + Glycerol | cytosol | 2.7.8.- | BWG_RS05960 or BWG_RS03635 | -
Glycerol dehydrogenase | Glycerol + NAD+ → glycerone + H+ + NADH | cytosol | 1.1.1.6 | (WP_000374004.1 or BWG_RS02650 or BWG_RS19965) or (WP_000374004.1 or BWG_RS02650 or BWG_RS19965) | -
Glycerol Kinase | ATP + Glycerol → ADP + Glycerol 3-phosphate + H+ | cytosol | 2.7.1.30 | BWG_RS19860 or WP_000136788.1 | -
glycerol-3-phosphate acyltransferase (C12:0) | Dodecanoyl-ACP (n-C12:0ACP) + Glycerol 3-phosphate → 1-acyl-sn-glycerol 3-phosphate(2-) + acyl carrier protein | cytosol | 2.3.1.15 | (WP_001272796.1 or BWG_RS20815) or (BWG_RS15345 and BWG_RS05215) | -
1-tetradecanoyl-sn-glycerol 3-phosphate O-acyltransferase (n-C12:0) | 1-acyl-sn-glycerol 3-phosphate(2-) + Dodecanoyl-ACP (n-C12:0ACP) → acyl carrier protein + 1,2-didodecanoyl-sn-glycerol 3-phosphate | cytosol | 2.3.1.51 | WP_000965722.1 or BWG_RS15120 | -
CDP-diacylglycerol synthetase (n-C12:0) | CTP + H+ + 1,2-didodecanoyl-sn-glycerol 3-phosphate → CDP-1,2-didodecanoylglycerol + Diphosphate | cytosol | 2.7.7.41 | BWG_RS00885 or BWG_RS06850 or WP_000922446.1 | -
CDP-Diacylglycerol pyrophostatase (n-C12:0) | CDP-1,2-didodecanoylglycerol + H2O → CMP + 2 H+ + 1,2-didodecanoyl-sn-glycerol 3-phosphate | cytosol | 3.6.1.26 | WP_001326656.1 or BWG_RS19820 | -
Phosphatidylglycerol synthase (n-C12:0) | CDP-1,2-didodecanoylglycerol + Glycerol 3-phosphate → CMP + H+ + Phosphatidylglycerophosphate (didodecanoyl, n-C12:0) | cytosol | 2.7.8.5 | BWG_RS06845 or BWG_RS09470 or WP_001160187.1 | -
phosphatidylglycerol phosphate phosphatase (n-C14:0) | H2O + Phosphatidylglycerophosphate (didodecanoyl, n-C12:0) → Phosphatidylglycerol (didodecanoyl, n-C12:0) + phosphate | cytosol | 3.1.3.27 | (WP_000154044.1 or BWG_RS01695) or (WP_001256538.1 or BWG_RS06135) | -
Phosphatidylserine syntase (n-C12:0) | CDP-1,2-didodecanoylglycerol + L-serine → CMP + H+ + phosphatidylserine (didodecanoyl, n-C12:0) | cytosol | 2.7.8.8 | BWG_RS12940 | -
Phosphatidylserine decarboxylase (n-C12:0) | H+ + phosphatidylserine (didodecanoyl, n-C12:0) → CO2 + phosphatidylethanolamine (didodecanoyl, n-C12:0) | cytosol | 4.1.1.65 | BWG_RS21450 | -
Lysophospholipase L1 (2-acylglycerophosphotidate, n-C12:0) | 1-acyl-sn-glycerol 3-phosphate(2-) + H2O → laurate + Glycerol 3-phosphate + H+ | cytosol | 3.1.1.5 | BWG_RS19340 or WP_000487654.1 | -
glycerol-3-phosphate acyltransferase (C14:0) | Glycerol 3-phosphate + Myristoyl-ACP (n-C14:0ACP) → 1-tetradecanoyl-sn-glycerol 3-phosphate + acyl carrier protein | cytosol | 2.3.1.15 | (BWG_RS20815 or WP_001272796.1) or (BWG_RS15345 and BWG_RS05215) | -
1-tetradecanoyl-sn-glycerol 3-phosphate O-acyltransferase (n-C14:0) | 1-tetradecanoyl-sn-glycerol 3-phosphate + Myristoyl-ACP (n-C14:0ACP) → acyl carrier protein + 1,2-ditetradecanoyl-sn-glycerol 3-phosphate | cytosol | 2.3.1.51 | BWG_RS15120 or WP_000965722.1 | -
Lysophospholipase L1 (2-acylglycerophosphotidate, n-C14:0) | 1-tetradecanoyl-sn-glycerol 3-phosphate + H2O → Glycerol 3-phosphate + H+ + tetradecanoate (n-C14:0) | cytosol | 3.1.1.5 | WP_000487654.1 or BWG_RS19340 | -
glycerol-3-phosphate acyltransferase (C14:1) | Glycerol 3-phosphate + cis-tetradec-7-enoyl-[acyl-carrier protein] (n-C14:1) → 1-tetradec-7-enoyl-sn-glycerol 3-phosphate + acyl carrier protein | cytosol | 2.3.1.15 | (WP_001272796.1 or BWG_RS20815) or (BWG_RS15345 and BWG_RS05215) | -
1-tetradec-7-enoyl-sn-glycerol 3-phosphate O-acyltransferase (n-C14:1) | 1-tetradec-7-enoyl-sn-glycerol 3-phosphate + cis-tetradec-7-enoyl-[acyl-carrier protein] (n-C14:1) → acyl carrier protein + 1,2-ditetradec-7-enoyl-sn-glycerol 3-phosphate | cytosol | 2.3.1.51 | BWG_RS15120 or WP_000965722.1 | -
CDP-diacylglycerol synthetase (n-C14:1) | CTP + H+ + 1,2-ditetradec-7-enoyl-sn-glycerol 3-phosphate → CDP-1,2-ditetradec-7-enoylglycerol + Diphosphate | cytosol | 2.7.7.41 | WP_000922446.1 or BWG_RS00885 or BWG_RS06850 | -
CDP-Diacylglycerol pyrophostatase (n-C14:1) | CDP-1,2-ditetradec-7-enoylglycerol + H2O → CMP + 2 H+ + 1,2-ditetradec-7-enoyl-sn-glycerol 3-phosphate | cytosol | 3.6.1.26 | WP_001326656.1 or BWG_RS19820 | -
Phosphatidylglycerol synthase (n-C14:1) | CDP-1,2-ditetradec-7-enoylglycerol + Glycerol 3-phosphate → CMP + H+ + Phosphatidylglycerophosphate (ditetradec-7-enoyl, n-C14:1) | cytosol | 2.7.8.5 | WP_001160187.1 or BWG_RS09470 or BWG_RS06845 | -
phosphatidylglycerol phosphate phosphatase (n-C14:1) | H2O + Phosphatidylglycerophosphate (ditetradec-7-enoyl, n-C14:1) → Phosphatidylglycerol (ditetradec-7-enoyl, n-C14:1) + phosphate | cytosol | 3.1.3.27 | (BWG_RS01695 or WP_000154044.1) or (BWG_RS06135 or WP_001256538.1) | -
Phosphatidylserine syntase (n-C14:1) | CDP-1,2-ditetradec-7-enoylglycerol + L-serine → CMP + H+ + phosphatidylserine (ditetradec-7-enoyl, n-C14:1) | cytosol | 2.7.8.8 | BWG_RS12940 | -
Phosphatidylserine decarboxylase (n-C14:1) | H+ + phosphatidylserine (ditetradec-7-enoyl, n-C14:1) → CO2 + phosphatidylethanolamine (ditetradec-7-enoyl, n-C14:1) | cytosol | 4.1.1.65 | BWG_RS21450 | -
Lysophospholipase L1 (2-acylglycerophosphotidate, n-C14:1) | 1-tetradec-7-enoyl-sn-glycerol 3-phosphate + H2O → Glycerol 3-phosphate + H+ + tetradecenoate (n-C14:1) | cytosol | 3.1.1.5 | BWG_RS19340 or WP_000487654.1 | -
glycerol-3-phosphate acyltransferase (C16:0) | Glycerol 3-phosphate + Palmitoyl-ACP (n-C16:0ACP) → 1-hexadecanoyl-sn-glycerol 3-phosphate + acyl carrier protein | cytosol | 2.3.1.15 | (BWG_RS20815 or WP_001272796.1) or (BWG_RS05215 and BWG_RS15345) | -
palmitoyl-1-acylglycerol-3-phosphate O-acyltransferase | 1-hexadecanoyl-sn-glycerol 3-phosphate + Palmitoyl-CoA (n-C16:0CoA) → CoA + 1,2-dihexadecanoyl-sn-glycerol 3-phosphate | cytosol | 2.3.1.51 | BWG_RS15120 or WP_000965722.1 | -
CDP-diacylglycerol synthetase (n-C16:0) | CTP + H+ + 1,2-dihexadecanoyl-sn-glycerol 3-phosphate → CDP-1,2-dihexadecanoylglycerol + Diphosphate | cytosol | 2.7.7.41 | WP_000922446.1 or BWG_RS00885 or BWG_RS06850 | -
CDP-Diacylglycerol pyrophostatase (n-C16:0) | CDP-1,2-dihexadecanoylglycerol + H2O → CMP + 2 H+ + 1,2-dihexadecanoyl-sn-glycerol 3-phosphate | cytosol | 3.6.1.26 | WP_001326656.1 or BWG_RS19820 | -
Phosphatidylglycerol synthase (n-C16:0) | CDP-1,2-dihexadecanoylglycerol + Glycerol 3-phosphate → CMP + H+ + Phosphatidylglycerophosphate (dihexadecanoyl, n-C16:0) | cytosol | 2.7.8.5 | WP_001160187.1 or BWG_RS09470 or BWG_RS06845 | -
phosphatidylglycerol phosphate phosphatase (n-C16:0) | H2O + Phosphatidylglycerophosphate (dihexadecanoyl, n-C16:0) → Phosphatidylglycerol (dihexadecanoyl, n-C16:0) + phosphate | cytosol | 3.1.3.27 | (WP_000154044.1 or BWG_RS01695) or (WP_001256538.1 or BWG_RS06135) | -
Phosphatidylserine syntase (n-C16:0) | CDP-1,2-dihexadecanoylglycerol + L-serine → CMP + H+ + phosphatidylserine (dihexadecanoyl, n-C16:0) | cytosol | 2.7.8.8 | BWG_RS12940 | -
Phosphatidylserine decarboxylase (n-C16:0) | H+ + phosphatidylserine (dihexadecanoyl, n-C16:0) → CO2 + phosphatidylethanolamine (dihexadecanoyl, n-C16:0) | cytosol | 4.1.1.65 | BWG_RS21450 | -
1-hexadecanoyl-sn-glycerol 3-phosphate O-acyltransferase (n-C16:0) | 1-hexadecanoyl-sn-glycerol 3-phosphate + Palmitoyl-ACP (n-C16:0ACP) → acyl carrier protein + 1,2-dihexadecanoyl-sn-glycerol 3-phosphate | cytosol | 2.3.1.51 | WP_000965722.1 or BWG_RS15120 | -
Lysophospholipase L1 (2-acylglycerophosphotidate, n-C16:0) | 1-hexadecanoyl-sn-glycerol 3-phosphate + H2O → Glycerol 3-phosphate + H+ + Hexadecanoate (n-C16:0) | cytosol | 3.1.1.5 | WP_000487654.1 or BWG_RS19340 | -
glycerol-3-phosphate acyltransferase (C16:1) | Glycerol 3-phosphate + cis-hexadec-9-enoyl-[acyl-carrier protein] (n-C16:1) → 1-hexadec-9-enoyl-sn-glycerol 3-phosphate + acyl carrier protein | cytosol | 2.3.1.15 | (WP_001272796.1 or BWG_RS20815) or (BWG_RS15345 and BWG_RS05215) | -
1-hexadec-7-enoyl-sn-glycerol 3-phosphate O-acyltransferase (n-C16:1) | 1-hexadec-9-enoyl-sn-glycerol 3-phosphate + cis-hexadec-9-enoyl-[acyl-carrier protein] (n-C16:1) → acyl carrier protein + 1,2-dihexadec-9-enoyl-sn-glycerol 3-phosphate | cytosol | 2.3.1.51 | BWG_RS15120 or WP_000965722.1 | -
CDP-diacylglycerol synthetase (n-C16:1) | CTP + H+ + 1,2-dihexadec-9-enoyl-sn-glycerol 3-phosphate → CDP-1,2-dihexadec-9-enoylglycerol + Diphosphate | cytosol | 2.7.7.41 | BWG_RS06850 or BWG_RS00885 or WP_000922446.1 | -
CDP-Diacylglycerol pyrophostatase (n-C16:1) | CDP-1,2-dihexadec-9-enoylglycerol + H2O → CMP + 2 H+ + 1,2-dihexadec-9-enoyl-sn-glycerol 3-phosphate | cytosol | 3.6.1.26 | WP_001326656.1 or BWG_RS19820 | -
Phosphatidylglycerol synthase (n-C16:1) | CDP-1,2-dihexadec-9-enoylglycerol + Glycerol 3-phosphate → CMP + H+ + Phosphatidylglycerophosphate (dihexadec-9-enoyl, n-C16:1) | cytosol | 2.7.8.5 | WP_001160187.1 or BWG_RS09470 or BWG_RS06845 | -
phosphatidylglycerol phosphate phosphatase (n-C16:1) | H2O + Phosphatidylglycerophosphate (dihexadec-9-enoyl, n-C16:1) → Phosphatidylglycerol (dihexadec-9-enoyl, n-C16:1) + phosphate | cytosol | 3.1.3.27 | (WP_000154044.1 or BWG_RS01695) or (WP_001256538.1 or BWG_RS06135) | -
Phosphatidylserine syntase (n-C16:1) | CDP-1,2-dihexadec-9-enoylglycerol + L-serine → CMP + H+ + phosphatidylserine (dihexadec-9-enoyl, n-C16:1) | cytosol | 2.7.8.8 | BWG_RS12940 | -
Phosphatidylserine decarboxylase (n-C16:1) | H+ + phosphatidylserine (dihexadec-9-enoyl, n-C16:1) → CO2 + phosphatidylethanolamine (dihexadec-9enoyl, n-C16:1) | cytosol | 4.1.1.65 | BWG_RS21450 | -
Lysophospholipase L1 (2-acylglycerophosphotidate, n-C16:1) | 1-hexadec-9-enoyl-sn-glycerol 3-phosphate + H2O → Glycerol 3-phosphate + H+ + Hexadecenoate (n-C16:1) | cytosol | 3.1.1.5 | WP_000487654.1 or BWG_RS19340 | -
glycerol-3-phosphate acyltransferase (C18:0) | Glycerol 3-phosphate + Octadecanoyl-ACP (n-C18:0ACP) → 1-octadecanoyl-sn-glycerol 3-phosphate + acyl carrier protein | cytosol | 2.3.1.15 | (WP_001272796.1 or BWG_RS20815) or (BWG_RS15345 and BWG_RS05215) | -
stearoyl-1-acylglycerol-3-phosphate O-acyltransferase | 1-octadecanoyl-sn-glycerol 3-phosphate + Stearoyl-CoA (n-C18:0CoA) → CoA + 1,2-dioctadecanoyl-sn-glycerol 3-phosphate | cytosol | 2.3.1.51 | BWG_RS15120 or WP_000965722.1 | -
CDP-diacylglycerol synthetase (n-C18:0) | CTP + H+ + 1,2-dioctadecanoyl-sn-glycerol 3-phosphate → CDP-1,2-dioctadecanoylglycerol + Diphosphate | cytosol | 2.7.7.41 | WP_000922446.1 or BWG_RS06850 or BWG_RS00885 | -
CDP-Diacylglycerol pyrophostatase (n-C18:0) | CDP-1,2-dioctadecanoylglycerol + H2O → CMP + 2 H+ + 1,2-dioctadecanoyl-sn-glycerol 3-phosphate | cytosol | 3.6.1.26 | WP_001326656.1 or BWG_RS19820 | -
Phosphatidylglycerol synthase (n-C18:0) | CDP-1,2-dioctadecanoylglycerol + Glycerol 3-phosphate → CMP + H+ + Phosphatidylglycerophosphate (dioctadecanoyl, n-C18:0) | cytosol | 2.7.8.5 | WP_001160187.1 or BWG_RS09470 or BWG_RS06845 | -
phosphatidylglycerol phosphate phosphatase (n-C18:0) | H2O + Phosphatidylglycerophosphate (dioctadecanoyl, n-C18:0) → Phosphatidylglycerol (dioctadecanoyl, n-C18:0) + phosphate | cytosol | 3.1.3.27 | (BWG_RS01695 or WP_000154044.1) or (WP_001256538.1 or BWG_RS06135) | -
Phosphatidylserine syntase (n-C18:0) | CDP-1,2-dioctadecanoylglycerol + L-serine → CMP + H+ + phosphatidylserine (dioctadecanoyl, n-C18:0) | cytosol | 2.7.8.8 | BWG_RS12940 | -
Phosphatidylserine decarboxylase (n-C18:0) | H+ + phosphatidylserine (dioctadecanoyl, n-C18:0) → CO2 + phosphatidylethanolamine (dioctadecanoyl, n-C18:0) | cytosol | 4.1.1.65 | BWG_RS21450 | -
1-octadecanoyl-sn-glycerol 3-phosphate O-acyltransferase (n-C18:0) | 1-octadecanoyl-sn-glycerol 3-phosphate + Octadecanoyl-ACP (n-C18:0ACP) → acyl carrier protein + 1,2-dioctadecanoyl-sn-glycerol 3-phosphate | cytosol | 2.3.1.51 | WP_000965722.1 or BWG_RS15120 | -
Lysophospholipase L1 (2-acylglycerophosphotidate, n-C18:0) | 1-octadecanoyl-sn-glycerol 3-phosphate + H2O → Glycerol 3-phosphate + H+ + octadecanoate (n-C18:0) | cytosol | 3.1.1.5 | BWG_RS19340 or WP_000487654.1 | -
glycerol-3-phosphate acyltransferase (C18:1) | Glycerol 3-phosphate + cis-octadec-11-enoyl-[acyl-carrier protein] (n-C18:1) → 1-octadec-11-enoyl-sn-glycerol 3-phosphate + acyl carrier protein | cytosol | 2.3.1.15 | (BWG_RS20815 or WP_001272796.1) or (BWG_RS05215 and BWG_RS15345) | -
1-octadec-7-enoyl-sn-glycerol 3-phosphate O-acyltransferase (n-C18:1) | 1-octadec-11-enoyl-sn-glycerol 3-phosphate + cis-octadec-11-enoyl-[acyl-carrier protein] (n-C18:1) → acyl carrier protein + 1,2-dioctadec-11-enoyl-sn-glycerol 3-phosphate | cytosol | 2.3.1.51 | BWG_RS15120 or WP_000965722.1 | -
CDP-diacylglycerol synthetase (n-C18:1) | CTP + H+ + 1,2-dioctadec-11-enoyl-sn-glycerol 3-phosphate → CDP-1,2-dioctadec-11-enoylglycerol + Diphosphate | cytosol | 2.7.7.41 | WP_000922446.1 or BWG_RS06850 or BWG_RS00885 | -
CDP-Diacylglycerol pyrophostatase (n-C18:1) | CDP-1,2-dioctadec-11-enoylglycerol + H2O → CMP + 2 H+ + 1,2-dioctadec-11-enoyl-sn-glycerol 3-phosphate | cytosol | 3.6.1.26 | WP_001326656.1 or BWG_RS19820 | -
Phosphatidylglycerol synthase (n-C18:1) | CDP-1,2-dioctadec-11-enoylglycerol + Glycerol 3-phosphate → CMP + H+ + Phosphatidylglycerophosphate (dioctadec-11-enoyl, n-C18:1) | cytosol | 2.7.8.5 | BWG_RS06845 or WP_001160187.1 or BWG_RS09470 | -
phosphatidylglycerol phosphate phosphatase (n-C18:1) | H2O + Phosphatidylglycerophosphate (dioctadec-11-enoyl, n-C18:1) → Phosphatidylglycerol (dioctadec-11-enoyl, n-C18:1) + phosphate | cytosol | 3.1.3.27 | (BWG_RS01695 or WP_000154044.1) or (BWG_RS06135 or WP_001256538.1) | -
Phosphatidylserine syntase (n-C18:1) | CDP-1,2-dioctadec-11-enoylglycerol + L-serine → CMP + H+ + phosphatidylserine (dioctadec-11-enoyl, n-C18:1) | cytosol | 2.7.8.8 | BWG_RS12940 | -
Phosphatidylserine decarboxylase (n-C18:1) | H+ + phosphatidylserine (dioctadec-11-enoyl, n-C18:1) → CO2 + phosphatidylethanolamine (dioctadec-11-enoyl, n-C18:1) | cytosol | 4.1.1.65 | BWG_RS21450 | -
Lysophospholipase L1 (2-acylglycerophosphotidate, n-C18:1) | 1-octadec-11-enoyl-sn-glycerol 3-phosphate + H2O → Glycerol 3-phosphate + H+ + octadecenoate (n-C18:1) | cytosol | 3.1.1.5 | WP_000487654.1 or BWG_RS19340 | -
anteisopentadecanoyl-glycerol-3-phosphate O-acyltransferase | fa4coa,Anteiso-C15:0 CoA Anteisopentadecanoyl-CoA + Glycerol 3-phosphate + H+ → 1-anteisopentadecanoyl-sn-glycerol 3-phosphate (12-methyl-tetradecanoyl, anteiso-C15) + CoA | cytosol | 2.3.1.15 | (WP_001272796.1 or BWG_RS20815) or (BWG_RS05215 and BWG_RS15345) | -
anteisopentadecanoyl-1-acylglycerol-3-phosphate O-acyltransferase | 1-anteisopentadecanoyl-sn-glycerol 3-phosphate (12-methyl-tetradecanoyl, anteiso-C15) + fa4coa,Anteiso-C15:0 CoA Anteisopentadecanoyl-CoA → CoA + H+ + 1,2-dianteisopentadecanoyl-sn-glycerol 3-phosphate (12-methyl-tetradecanoyl, anteiso-C15) | cytosol | 2.3.1.51 | BWG_RS15120 or WP_000965722.1 | -
anteisopentadecanoyl-phosphatidate cytidylyltransferase | CTP + H+ + 1,2-dianteisopentadecanoyl-sn-glycerol 3-phosphate (12-methyl-tetradecanoyl, anteiso-C15) → CDP-1,2-dianteisopentadecanoylglycerol (12-methyl-tetradecanoyl, anteiso-C15) + Diphosphate | cytosol | 2.7.7.41 | BWG_RS00885 or BWG_RS06850 or WP_000922446.1 | -
anteisopentadecanoyl-CDPdiacylglycerolsn-glycerol-3-phosphate 3-phosphatidyltransferase | CDP-1,2-dianteisopentadecanoylglycerol (12-methyl-tetradecanoyl, anteiso-C15) + Glycerol 3-phosphate → CMP + H+ + Phosphatidylglycerophosphate (12-methyl-tetradecanoyl, anteiso-C15) | cytosol | 2.7.8.5 | BWG_RS06845 or BWG_RS09470 or WP_001160187.1 | -
anteisopentadecanoyl-Phosphatidylglycerophosphate phosphohydrolase | H2O + Phosphatidylglycerophosphate (12-methyl-tetradecanoyl, anteiso-C15) → Phosphatidylglycerol (12-methyl-tetradecanoyl, anteiso-C15) + phosphate | cytosol | 3.1.3.27 | (WP_000154044.1 or BWG_RS01695) or (WP_001256538.1 or BWG_RS06135) | -
anteisopentadecanoyl-CDPdiacylglycerol-serine O-phosphatidyltransferase | CDP-1,2-dianteisopentadecanoylglycerol (12-methyl-tetradecanoyl, anteiso-C15) + L-serine → CMP + H+ + Phosphatidylserine (12-methyl-tetradecanoyl, anteiso-C15) | cytosol | 2.7.8.8 | BWG_RS12940 | -
anteisopentadecanoyl-phosphatidylserine decarboxylase | H+ + Phosphatidylserine (12-methyl-tetradecanoyl, anteiso-C15) → CO2 + Phosphatidylethanolamine (12-methyl-tetradecanoyl, anteiso-C15) | cytosol | 4.1.1.65 | BWG_RS21450 | -
anteisoheptadecanoyl-glycerol-3-phosphate O-acyltransferase | fa12coa,Anteiso-C17:0 CoA Anteisoheptadecanoyl-CoA + Glycerol 3-phosphate → 1-anteisoheptadecanoyl-sn-glycerol 3-phosphate (14-methyl-hexadecanoyl, anteiso-C17) + CoA | cytosol | 2.3.1.15 | (WP_001272796.1 or BWG_RS20815) or (BWG_RS05215 and BWG_RS15345) | -
anteisoheptadecanoyl-1-acylglycerol-3-phosphate O-acyltransferase | 1-anteisoheptadecanoyl-sn-glycerol 3-phosphate (14-methyl-hexadecanoyl, anteiso-C17) + fa12coa,Anteiso-C17:0 CoA Anteisoheptadecanoyl-CoA → CoA + 1,2-dianteisoheptadecanoyl-sn-glycerol 3-phosphate (14-methyl-hexadecanoyl, anteiso-C17) | cytosol | 2.3.1.51 | WP_000965722.1 or BWG_RS15120 | -
anteisoheptadecanoyl-phosphatidate cytidylyltransferase | CTP + H+ + 1,2-dianteisoheptadecanoyl-sn-glycerol 3-phosphate (14-methyl-hexadecanoyl, anteiso-C17) → CDP-1,2-dianteisoheptadecanoylglycerol (14-methyl-hexadecanoyl, anteiso-C17) + Diphosphate | cytosol | 2.7.7.41 | BWG_RS06850 or BWG_RS00885 or WP_000922446.1 | -
anteisoheptadecanoyl-CDPdiacylglycerolsn-glycerol-3-phosphate 3-phosphatidyltransferase | CDP-1,2-dianteisoheptadecanoylglycerol (14-methyl-hexadecanoyl, anteiso-C17) + Glycerol 3-phosphate → CMP + H+ + Phosphatidylglycerophosphate (14-methyl-hexadecanoyl, anteiso-C17) | cytosol | 2.7.8.5 | BWG_RS06845 or WP_001160187.1 or BWG_RS09470 | -
anteisoheptadecanoyl-Phosphatidylglycerophosphate phosphohydrolase | H2O + Phosphatidylglycerophosphate (14-methyl-hexadecanoyl, anteiso-C17) → Phosphatidylglycerol (14-methyl-hexadecanoyl, anteiso-C17) + phosphate | cytosol | 3.1.3.27 | (WP_000154044.1 or BWG_RS01695) or (BWG_RS06135 or WP_001256538.1) | -
anteisoheptadecanoyl-CDPdiacylglycerol-serine O-phosphatidyltransferase | CDP-1,2-dianteisoheptadecanoylglycerol (14-methyl-hexadecanoyl, anteiso-C17) + L-serine → CMP + H+ + Phosphatidylserine (14-methyl-hexadecanoyl, anteiso-C17) | cytosol | 2.7.8.8 | BWG_RS12940 | -
anteisoheptadecanoyl-phosphatidylserine decarboxylase | H+ + Phosphatidylserine (14-methyl-hexadecanoyl, anteiso-C17) → CO2 + Phosphatidylethanolamine (14-methyl-hexadecanoyl, anteiso-C17) | cytosol | 4.1.1.65 | BWG_RS21450 | -